Vitamin B6 metabolism in Spiroplasma culicicola AES-1
Subsystem of KBase model GCF_000565175.1, a genome-scale metabolic model of Spiroplasma culicicola AES-1. It holds 3 reactions and 1 gene.
The model file names no subsystems; reactions are grouped by the subsystem or pathway that their identifiers have in BiGG, VMH, KEGG or MetaCyc, so a group may be only a fragment of its pathway.

- H2O + NAD + D-Erythrose4-phosphate -> NADH + 2 H+ + 4-Phosphoerythronate in the cytosol. D-erythrose 4-phosphate:NAD+ oxidoreductase (EC 1.2.1.72), encoded by SCULI_RS04445.
- L-Glutamine + Glyceraldehyde3-phosphate + D-Ribulose5-phosphate -> 3 H2O + Phosphate + Pyridoxal phosphate + L-Glutamate + H+ in the cytosol. Pyridoxal 5-phosphate synthase, no gene assigned.
- 2-Oxoglutarate + PM -> D-Glutamate + Pyridoxal in the cytosol. pyridoxamine:2-oxoglutarate aminotransferase (EC 2.6.1.54), no gene assigned.